One subsystem of AGORA2 Helicobacter pylori Hp A 8, a genome-scale metabolic model of Helicobacter pylori Hp A 8, version 2.01: 148 reactions and 33 genes.
Reactions are grouped by the subsystem they have in other AGORA2 strains.

1. S-adenosylhomocysteine nucleosidase, EC 3.2.2.9
   S-Adenosyl-L-homocysteine + H2O → Adenine + S-Ribosyl-L-homocysteine  (cytoplasm)

2. 14-methyl-hexa-decanoyl-ACP[acyl-carrier-protein] transferase, EC 2.3.1.180
   14-methyl-hexa-decanoyl-ACP + CoA ⇌ acyl carrier protein + fa12coa,Anteiso-C17:0 CoA Anteisoheptadecanoyl-CoA  (cytoplasm)
   Genes: WP_001199018.1 or DV54_RS08635

3. 2-methylbutanoyl-CoA[acyl-carrier-protein] transferase, EC 2.3.1.180
   2-methylbutanoyl-CoA(4-) + acyl carrier protein ⇌ 2-methylbutanoyl-ACP,2-methylbutyryl-ACP + CoA  (cytoplasm)
   Genes: WP_001199018.1 or DV54_RS08635

4. 12-methyl-tetra-decanoyl-ACP[acyl-carrier-protein] transferase, EC 2.3.1.180
   12-methyl-tetra-decanoyl-ACP + CoA ⇌ acyl carrier protein + fa4coa,Anteiso-C15:0 CoA Anteisopentadecanoyl-CoA  (cytoplasm)
   Genes: WP_001199018.1 or DV54_RS08635

5. 2-methylpropionyl-CoA[acyl-carrier-protein] transferase, EC 2.3.1.180
   acyl carrier protein + isobutyryl-CoA(4-) ⇌ 2-methylpropionyl-ACP,isobutyryl-ACP + CoA  (cytoplasm)
   Genes: WP_001199018.1 or DV54_RS08635

6. 14-methyl-pentadecanoyl-ACP[acyl-carrier-protein] transferase, EC 2.3.1.180
   14-methyl-pentadecanoyl-ACP + CoA ⇌ acyl carrier protein + fa6coa,Iso-C16:0 CoA Isohexadecanoyl-CoA  (cytoplasm)
   Genes: DV54_RS08635 or WP_001199018.1

7. 15-methyl-hexa-decanoyl-ACP[acyl-carrier-protein] transferase, EC 2.3.1.180
   15-methyl-hexa-decanoyl-ACP + CoA ⇌ acyl carrier protein + fa11coa, Iso-C17:0 CoA Isoheptadecanoyl-CoA  (cytoplasm)
   Genes: WP_001199018.1 or DV54_RS08635

8. 13-methyl-tetra-decanoyl-ACP[acyl-carrier-protein] transferase, EC 2.3.1.180
   13-methyl-tetra-decanoyl-ACP + CoA ⇌ acyl carrier protein + fa3coa,Iso-C15:0 CoA Isopentadecanoyl-CoA  (cytoplasm)
   Genes: DV54_RS08635 or WP_001199018.1

9. 12-methyl-tridecanoyl-ACP[acyl-carrier-protein] transferase, EC 2.3.1.180
   12-methyl-tridecanoyl-ACP + CoA ⇌ acyl carrier protein + fa1coa,Iso-C14:0 CoA Isotetradecanoyl-CoA  (cytoplasm)
   Genes: DV54_RS08635 or WP_001199018.1

10. 3-methylbutanoyl-CoA[acyl-carrier-protein] transferase, EC 2.3.1.180
   acyl carrier protein + Isovaleryl-CoA ⇌ 3-methylbutanoyl-ACP,isovaleryl-ACP + CoA  (cytoplasm)
   Genes: DV54_RS08635 or WP_001199018.1

11. Malonyl CoAacyl carrier protein S malonyltransferase
   acyl carrier protein + Malonyl-CoA → CoA + Malonyl-[acyl-carrier protein]  (cytoplasm)
   Genes: WP_001199018.1 or DV54_RS08635

12. hexadecanoyl-ACP[acyl-carrier-protein] transferase, EC 2.3.1.180
   CoA + Palmitoyl-ACP (n-C16:0ACP) ⇌ acyl carrier protein + Palmitoyl-CoA (n-C16:0CoA)  (cytoplasm)
   Genes: DV54_RS08635 or WP_001199018.1

13. stearyl-ACP[acyl-carrier-protein] transferase, EC 2.3.1.180
   CoA + Octadecanoyl-ACP (n-C18:0ACP) ⇌ acyl carrier protein + Stearoyl-CoA (n-C18:0CoA)  (cytoplasm)
   Genes: DV54_RS08635 or WP_001199018.1

14. tetradecanoyl-ACP[acyl-carrier-protein] transferase, EC 2.3.1.180
   CoA + Myristoyl-ACP (n-C14:0ACP) ⇌ acyl carrier protein + Tetradecanoyl-CoA (n-C14:0CoA)  (cytoplasm)
   Genes: WP_001199018.1 or DV54_RS08635

15. myristoyl-1-acylglycerol-3-phosphate O-acyltransferase, EC 2.3.1.51
   1-tetradecanoyl-sn-glycerol 3-phosphate + Tetradecanoyl-CoA (n-C14:0CoA) → CoA + 1,2-ditetradecanoyl-sn-glycerol 3-phosphate  (cytoplasm)
   Genes: WP_000841630.1 or DV54_RS03000

16. CDP-diacylglycerol synthetase (n-C14:0), EC 2.7.7.41
   CTP + H+ + 1,2-ditetradecanoyl-sn-glycerol 3-phosphate → CDP-1,2-ditetradecanoylglycerol + Diphosphate  (cytoplasm)
   Genes: DV54_RS08030 or WP_000656939.1

17. CDP-Diacylglycerol pyrophostatase (n-C14:0), EC 3.6.1.26
   CDP-1,2-ditetradecanoylglycerol + H2O → CMP + 2 H+ + 1,2-ditetradecanoyl-sn-glycerol 3-phosphate  (cytoplasm)
   Genes: DV54_RS06055

18. Phosphatidylglycerol synthase (n-C14:0), EC 2.7.8.5
   CDP-1,2-ditetradecanoylglycerol + Glycerol 3-phosphate → CMP + H+ + Phosphatidylglycerophosphate (ditetradecanoyl, n-C14:0)  (cytoplasm)
   Genes: DV54_RS04020 or WP_001884748.1

19. phosphatidylglycerol phosphate phosphatase (n-C14:0), EC 3.1.3.27
   H2O + Phosphatidylglycerophosphate (ditetradecanoyl, n-C14:0) → Phosphatidylglycerol (ditetradecanoyl, n-C14:0) + phosphate  (cytoplasm)
   Genes: DV54_RS05395 or WP_000357236.1

20. myristoyl-cardiolipin synthase, EC 2.7.8.-
   2 Phosphatidylglycerol (ditetradecanoyl, n-C14:0) ⇌ cardiolipin (tetratetradecanoyl, n-C14:0) + Glycerol  (cytoplasm)
   Genes: DV54_RS08155

21. palmitoyl-cardiolipin synthase, EC 2.7.8.-
   2 Phosphatidylglycerol (dihexadecanoyl, n-C16:0) ⇌ cardiolipin (tetrahexadecanoyl, n-C16:0) + Glycerol  (cytoplasm)
   Genes: DV54_RS08155

22. stearoyl-cardiolipin synthase, EC 2.7.8.-
   2 Phosphatidylglycerol (dioctadecanoyl, n-C18:0) ⇌ cardiolipin (tetraoctadecanoyl, n-C18:0) + Glycerol  (cytoplasm)
   Genes: DV54_RS08155

23. anteisopentadecanoyl-cardiolipin synthase, EC 2.7.8.-
   2 Phosphatidylglycerol (12-methyl-tetradecanoyl, anteiso-C15) ⇌ cardiolipin (12-methyl-tetradecanoyl, anteiso-C15) + Glycerol  (cytoplasm)
   Genes: DV54_RS08155

24. anteisoheptadecanoyl-cardiolipin synthase, EC 2.7.8.-
   2 Phosphatidylglycerol (14-methyl-hexadecanoyl, anteiso-C17) ⇌ cardiolipin (14-methyl-hexadecanoyl, anteiso-C17) + Glycerol  (cytoplasm)
   Genes: DV54_RS08155

25. isotetradecanoyl-cardiolipin synthase, EC 2.7.8.-
   2 Phosphatidylglycerol (12-methyltridecanoyl, iso-C14) ⇌ cardiolipin (12-methyl-tridecanoyl, iso-C14) + Glycerol  (cytoplasm)
   Genes: DV54_RS08155

26. isopentadecanoyl-cardiolipin synthase, EC 2.7.8.-
   2 Phosphatidylglycerol (13-methyltetradecanoyl, iso-C15) ⇌ cardiolipin (13-methyl-tetradecanoyl, iso-C15) + Glycerol  (cytoplasm)
   Genes: DV54_RS08155

27. isohexadecanoyl-cardiolipin synthase, EC 2.7.8.-
   2 Phosphatidylglycerol (14-methylpentadecanoyl, iso-C16) ⇌ cardiolipin (14-methyl-pentadecanoyl, iso-C16) + Glycerol  (cytoplasm)
   Genes: DV54_RS08155

28. isoheptadecanoyl-cardiolipin synthase, EC 2.7.8.-
   2 Phosphatidylglycerol (15-methyl-hexadecanoyl, iso-C17) ⇌ cardiolipin (15-methyl-hexadecanoyl, iso-C17) + Glycerol  (cytoplasm)
   Genes: DV54_RS08155

29. Phosphatidylserine syntase (n-C14:0), EC 2.7.8.8
   CDP-1,2-ditetradecanoylglycerol + L-serine → CMP + H+ + phosphatidylserine (ditetradecanoyl, n-C14:0)  (cytoplasm)
   Genes: DV54_RS03750 or WP_001122213.1

30. Phosphatidylserine decarboxylase (n-C14:0), EC 4.1.1.65
   H+ + phosphatidylserine (ditetradecanoyl, n-C14:0) → CO2 + phosphatidylethanolamine (ditetradecanoyl, n-C14:0)  (cytoplasm)
   Genes: WP_000226161.1

31. stearoyl-1-acylglycerol-3-phosphate O-acyltransferase, EC 2.3.1.51
   1-octadecanoyl-sn-glycerol 3-phosphate + Stearoyl-CoA (n-C18:0CoA) → CoA + 1,2-dioctadecanoyl-sn-glycerol 3-phosphate  (cytoplasm)
   Genes: DV54_RS03000 or WP_000841630.1

32. CDP-diacylglycerol synthetase (n-C18:0), EC 2.7.7.41
   CTP + H+ + 1,2-dioctadecanoyl-sn-glycerol 3-phosphate → CDP-1,2-dioctadecanoylglycerol + Diphosphate  (cytoplasm)
   Genes: WP_000656939.1 or DV54_RS08030

33. CDP-Diacylglycerol pyrophostatase (n-C18:0), EC 3.6.1.26
   CDP-1,2-dioctadecanoylglycerol + H2O → CMP + 2 H+ + 1,2-dioctadecanoyl-sn-glycerol 3-phosphate  (cytoplasm)
   Genes: DV54_RS06055

34. Phosphatidylglycerol synthase (n-C18:0), EC 2.7.8.5
   CDP-1,2-dioctadecanoylglycerol + Glycerol 3-phosphate → CMP + H+ + Phosphatidylglycerophosphate (dioctadecanoyl, n-C18:0)  (cytoplasm)
   Genes: DV54_RS04020 or WP_001884748.1

35. phosphatidylglycerol phosphate phosphatase (n-C18:0), EC 3.1.3.27
   H2O + Phosphatidylglycerophosphate (dioctadecanoyl, n-C18:0) → Phosphatidylglycerol (dioctadecanoyl, n-C18:0) + phosphate  (cytoplasm)
   Genes: WP_000357236.1 or DV54_RS05395

36. Phosphatidylserine syntase (n-C18:0), EC 2.7.8.8
   CDP-1,2-dioctadecanoylglycerol + L-serine → CMP + H+ + phosphatidylserine (dioctadecanoyl, n-C18:0)  (cytoplasm)
   Genes: DV54_RS03750 or WP_001122213.1

37. Phosphatidylserine decarboxylase (n-C18:0), EC 4.1.1.65
   H+ + phosphatidylserine (dioctadecanoyl, n-C18:0) → CO2 + phosphatidylethanolamine (dioctadecanoyl, n-C18:0)  (cytoplasm)
   Genes: WP_000226161.1

38. palmitoyl-1-acylglycerol-3-phosphate O-acyltransferase, EC 2.3.1.51
   1-hexadecanoyl-sn-glycerol 3-phosphate + Palmitoyl-CoA (n-C16:0CoA) → CoA + 1,2-dihexadecanoyl-sn-glycerol 3-phosphate  (cytoplasm)
   Genes: WP_000841630.1 or DV54_RS03000

39. CDP-diacylglycerol synthetase (n-C16:0), EC 2.7.7.41
   CTP + H+ + 1,2-dihexadecanoyl-sn-glycerol 3-phosphate → CDP-1,2-dihexadecanoylglycerol + Diphosphate  (cytoplasm)
   Genes: DV54_RS08030 or WP_000656939.1

40. CDP-Diacylglycerol pyrophostatase (n-C16:0), EC 3.6.1.26
   CDP-1,2-dihexadecanoylglycerol + H2O → CMP + 2 H+ + 1,2-dihexadecanoyl-sn-glycerol 3-phosphate  (cytoplasm)
   Genes: DV54_RS06055

41. Phosphatidylglycerol synthase (n-C16:0), EC 2.7.8.5
   CDP-1,2-dihexadecanoylglycerol + Glycerol 3-phosphate → CMP + H+ + Phosphatidylglycerophosphate (dihexadecanoyl, n-C16:0)  (cytoplasm)
   Genes: DV54_RS04020 or WP_001884748.1

42. phosphatidylglycerol phosphate phosphatase (n-C16:0), EC 3.1.3.27
   H2O + Phosphatidylglycerophosphate (dihexadecanoyl, n-C16:0) → Phosphatidylglycerol (dihexadecanoyl, n-C16:0) + phosphate  (cytoplasm)
   Genes: DV54_RS05395 or WP_000357236.1

43. Phosphatidylserine syntase (n-C16:0), EC 2.7.8.8
   CDP-1,2-dihexadecanoylglycerol + L-serine → CMP + H+ + phosphatidylserine (dihexadecanoyl, n-C16:0)  (cytoplasm)
   Genes: DV54_RS03750 or WP_001122213.1

44. Phosphatidylserine decarboxylase (n-C16:0), EC 4.1.1.65
   H+ + phosphatidylserine (dihexadecanoyl, n-C16:0) → CO2 + phosphatidylethanolamine (dihexadecanoyl, n-C16:0)  (cytoplasm)
   Genes: WP_000226161.1

45. isotetradecanoyl-1-acylglycerol-3-phosphate O-acyltransferase, EC 2.3.1.51
   1-isotetradecanoyl-sn-glycerol 3-phosphate (12-methyl-tridecanoyl, iso-C14) + fa1coa,Iso-C14:0 CoA Isotetradecanoyl-CoA → CoA + H+ + 1,2-diisotetradecanoyl-sn-glycerol 3-phosphate (12-methyl-tridecanoyl, iso-C14)  (cytoplasm)
   Genes: WP_000841630.1 or DV54_RS03000

46. isotetradecanoyl-phosphatidate cytidylyltransferase, EC 2.7.7.41
   CTP + H+ + 1,2-diisotetradecanoyl-sn-glycerol 3-phosphate (12-methyl-tridecanoyl, iso-C14) → CDP-1,2-diisotetradecanoylglycerol (12-methyl-tridecanoyl, iso-C14) + Diphosphate  (cytoplasm)
   Genes: DV54_RS08030 or WP_000656939.1

47. isotetradecanoyl-CDPdiacylglycerolsn-glycerol-3-phosphate 3-phosphatidyltransferase, EC 2.7.8.5
   CDP-1,2-diisotetradecanoylglycerol (12-methyl-tridecanoyl, iso-C14) + Glycerol 3-phosphate → CMP + H+ + Phosphatidylglycerophosphate (12-methyltridecanoyl, iso-C14)  (cytoplasm)
   Genes: WP_001884748.1 or DV54_RS04020

48. isotetradecanoyl-Phosphatidylglycerophosphate phosphohydrolase, EC 3.1.3.27
   H2O + Phosphatidylglycerophosphate (12-methyltridecanoyl, iso-C14) → Phosphatidylglycerol (12-methyltridecanoyl, iso-C14) + phosphate  (cytoplasm)
   Genes: WP_000357236.1 or DV54_RS05395

49. isotetradecanoyl-CDPdiacylglycerol-serine O-phosphatidyltransferase, EC 2.7.8.8
   CDP-1,2-diisotetradecanoylglycerol (12-methyl-tridecanoyl, iso-C14) + L-serine → CMP + H+ + Phosphatidylserine (12-methyl-tridecanoyl, iso-C14)  (cytoplasm)
   Genes: DV54_RS03750 or WP_001122213.1

50. isotetradecanoyl-phosphatidylserine decarboxylase, EC 4.1.1.65
   H+ + Phosphatidylserine (12-methyl-tridecanoyl, iso-C14) → CO2 + Phosphatidylethanolamine (12-methyl-tridecanoyl, iso-C14)  (cytoplasm)
   Genes: WP_000226161.1

51. isotetradecanoyl-glycerol-3-phosphate O-acyltransferase, EC 2.3.1.15
   Glycerol 3-phosphate + H+ + fa1coa,Iso-C14:0 CoA Isotetradecanoyl-CoA → 1-isotetradecanoyl-sn-glycerol 3-phosphate (12-methyl-tridecanoyl, iso-C14) + CoA  (cytoplasm)
   Genes: WP_001885254.1 or (DV54_RS08100 and DV54_RS09460)

52. isopentadecanoyl-1-acylglycerol-3-phosphate O-acyltransferase, EC 2.3.1.51
   1-isopentadecanoyl-sn-glycerol 3-phosphate (13-methyl-tetradecanoyl, iso-C15) + fa3coa,Iso-C15:0 CoA Isopentadecanoyl-CoA → CoA + H+ + 1,2-diisopentadecanoyl-sn-glycerol 3-phosphate (13-methyl-tetradecanoyl, iso-C15)  (cytoplasm)
   Genes: WP_000841630.1 or DV54_RS03000

53. isopentadecanoyl-phosphatidate cytidylyltransferase, EC 2.7.7.41
   CTP + H+ + 1,2-diisopentadecanoyl-sn-glycerol 3-phosphate (13-methyl-tetradecanoyl, iso-C15) → CDP-1,2-diisopentadecanoylglycerol (13-methyl-tetradecanoyl, iso-C15) + Diphosphate  (cytoplasm)
   Genes: DV54_RS08030 or WP_000656939.1

54. isopentadecanoyl-CDPdiacylglycerolsn-glycerol-3-phosphate 3-phosphatidyltransferase, EC 2.7.8.5
   CDP-1,2-diisopentadecanoylglycerol (13-methyl-tetradecanoyl, iso-C15) + Glycerol 3-phosphate → CMP + H+ + Phosphatidylglycerophosphate (13-methyltetradecanoyl, iso-C15)  (cytoplasm)
   Genes: WP_001884748.1 or DV54_RS04020

55. isopentadecanoyl-Phosphatidylglycerophosphate phosphohydrolase, EC 3.1.3.27
   H2O + Phosphatidylglycerophosphate (13-methyltetradecanoyl, iso-C15) → Phosphatidylglycerol (13-methyltetradecanoyl, iso-C15) + phosphate  (cytoplasm)
   Genes: DV54_RS05395 or WP_000357236.1

56. isopentadecanoyl-CDPdiacylglycerol-serine O-phosphatidyltransferase, EC 2.7.8.8
   CDP-1,2-diisopentadecanoylglycerol (13-methyl-tetradecanoyl, iso-C15) + L-serine → CMP + H+ + Phosphatidylserine (13-methyl-tetradecanoyl, iso-C15)  (cytoplasm)
   Genes: WP_001122213.1 or DV54_RS03750

57. isopentadecanoyl-phosphatidylserine decarboxylase, EC 4.1.1.65
   H+ + Phosphatidylserine (13-methyl-tetradecanoyl, iso-C15) → CO2 + Phosphatidylethanolamine (13-methyl-tetradecanoyl, iso-C15)  (cytoplasm)
   Genes: WP_000226161.1

58. isopentadecanoyl-glycerol-3-phosphate O-acyltransferase, EC 2.3.1.15
   Glycerol 3-phosphate + H+ + fa3coa,Iso-C15:0 CoA Isopentadecanoyl-CoA → 1-isopentadecanoyl-sn-glycerol 3-phosphate (13-methyl-tetradecanoyl, iso-C15) + CoA  (cytoplasm)
   Genes: WP_001885254.1 or (DV54_RS09460 and DV54_RS08100)

59. isoheptadecanoyl-1-acylglycerol-3-phosphate O-acyltransferase, EC 2.3.1.51
   1-isoheptadecanoyl-sn-glycerol 3-phosphate (15-methyl-hexadecanoyl, iso-C17) + fa11coa, Iso-C17:0 CoA Isoheptadecanoyl-CoA → CoA + 1,2-diisoheptadecanoyl-sn-glycerol 3-phosphate (15-methyl-hexadecanoyl, iso-C17)  (cytoplasm)
   Genes: DV54_RS03000 or WP_000841630.1

60. isoheptadecanoyl-phosphatidate cytidylyltransferase, EC 2.7.7.41
   CTP + H+ + 1,2-diisoheptadecanoyl-sn-glycerol 3-phosphate (15-methyl-hexadecanoyl, iso-C17) → CDP-1,2-diisoheptadecanoylglycerol (15-methyl-hexadecanoyl, iso-C17) + Diphosphate  (cytoplasm)
   Genes: WP_000656939.1 or DV54_RS08030

61. isoheptadecanoyl-CDPdiacylglycerolsn-glycerol-3-phosphate 3-phosphatidyltransferase, EC 2.7.8.5
   CDP-1,2-diisoheptadecanoylglycerol (15-methyl-hexadecanoyl, iso-C17) + Glycerol 3-phosphate → CMP + H+ + Phosphatidylglycerophosphate (15-methyl-hexadecanoyl, iso-C17)  (cytoplasm)
   Genes: WP_001884748.1 or DV54_RS04020

62. isoheptadecanoyl-Phosphatidylglycerophosphate phosphohydrolase, EC 3.1.3.27
   H2O + Phosphatidylglycerophosphate (15-methyl-hexadecanoyl, iso-C17) → Phosphatidylglycerol (15-methyl-hexadecanoyl, iso-C17) + phosphate  (cytoplasm)
   Genes: DV54_RS05395 or WP_000357236.1

63. isoheptadecanoyl-CDPdiacylglycerol-serine O-phosphatidyltransferase, EC 2.7.8.8
   CDP-1,2-diisoheptadecanoylglycerol (15-methyl-hexadecanoyl, iso-C17) + L-serine → CMP + H+ + Phosphatidylserine (15-methyl-hexadecanoyl, iso-C17)  (cytoplasm)
   Genes: DV54_RS03750 or WP_001122213.1

64. isoheptadecanoyl-phosphatidylserine decarboxylase, EC 4.1.1.65
   H+ + Phosphatidylserine (15-methyl-hexadecanoyl, iso-C17) → CO2 + Phosphatidylethanolamine (15-methyl-hexadecanoyl, iso-C17)  (cytoplasm)
   Genes: WP_000226161.1

65. isoheptadecanoyl-glycerol-3-phosphate O-acyltransferase, EC 2.3.1.15
   Glycerol 3-phosphate + fa11coa, Iso-C17:0 CoA Isoheptadecanoyl-CoA → 1-isoheptadecanoyl-sn-glycerol 3-phosphate (15-methyl-hexadecanoyl, iso-C17) + CoA  (cytoplasm)
   Genes: WP_001885254.1 or (DV54_RS09460 and DV54_RS08100)

66. isohexadecanoyl-1-acylglycerol-3-phosphate O-acyltransferase, EC 2.3.1.51
   1-isohexadecanoyl-sn-glycerol 3-phosphate (14-methyl-pentadecanoyl, iso-C16) + fa6coa,Iso-C16:0 CoA Isohexadecanoyl-CoA → CoA + H+ + 1,2-diisohexadecanoyl-sn-glycerol 3-phosphate (14-methyl-pentadecanoyl, iso-C16)  (cytoplasm)
   Genes: WP_000841630.1 or DV54_RS03000

67. isohexadecanoyl-phosphatidate cytidylyltransferase, EC 2.7.7.41
   CTP + H+ + 1,2-diisohexadecanoyl-sn-glycerol 3-phosphate (14-methyl-pentadecanoyl, iso-C16) → CDP-1,2-diisohexadecanoylglycerol (14-methyl-pentadecanoyl, iso-C16) + Diphosphate  (cytoplasm)
   Genes: WP_000656939.1 or DV54_RS08030

68. isohexadecanoyl-CDPdiacylglycerolsn-glycerol-3-phosphate 3-phosphatidyltransferase, EC 2.7.8.5
   CDP-1,2-diisohexadecanoylglycerol (14-methyl-pentadecanoyl, iso-C16) + Glycerol 3-phosphate → CMP + H+ + Phosphatidylglycerophosphate (14-methylpentadecanoyl, iso-C16)  (cytoplasm)
   Genes: WP_001884748.1 or DV54_RS04020

69. isohexadecanoyl-Phosphatidylglycerophosphate phosphohydrolase, EC 3.1.3.27
   H2O + Phosphatidylglycerophosphate (14-methylpentadecanoyl, iso-C16) → Phosphatidylglycerol (14-methylpentadecanoyl, iso-C16) + phosphate  (cytoplasm)
   Genes: WP_000357236.1 or DV54_RS05395

70. isohexadecanoyl-CDPdiacylglycerol-serine O-phosphatidyltransferase, EC 2.7.8.8
   CDP-1,2-diisohexadecanoylglycerol (14-methyl-pentadecanoyl, iso-C16) + L-serine → CMP + H+ + Phosphatidylserine (14-methyl-pentadecanoyl, iso-C16)  (cytoplasm)
   Genes: DV54_RS03750 or WP_001122213.1

71. isohexadecanoyl-phosphatidylserine decarboxylase, EC 4.1.1.65
   H+ + Phosphatidylserine (14-methyl-pentadecanoyl, iso-C16) → CO2 + Phosphatidylethanolamine (14-methyl-pentadecanoyl, iso-C16)  (cytoplasm)
   Genes: WP_000226161.1

72. isohexadecanoyl-glycerol-3-phosphate O-acyltransferase, EC 2.3.1.15
   Glycerol 3-phosphate + H+ + fa6coa,Iso-C16:0 CoA Isohexadecanoyl-CoA → 1-isohexadecanoyl-sn-glycerol 3-phosphate (14-methyl-pentadecanoyl, iso-C16) + CoA  (cytoplasm)
   Genes: WP_001885254.1 or (DV54_RS08100 and DV54_RS09460)

73. anteisopentadecanoyl-1-acylglycerol-3-phosphate O-acyltransferase, EC 2.3.1.51
   1-anteisopentadecanoyl-sn-glycerol 3-phosphate (12-methyl-tetradecanoyl, anteiso-C15) + fa4coa,Anteiso-C15:0 CoA Anteisopentadecanoyl-CoA → CoA + H+ + 1,2-dianteisopentadecanoyl-sn-glycerol 3-phosphate (12-methyl-tetradecanoyl, anteiso-C15)  (cytoplasm)
   Genes: DV54_RS03000 or WP_000841630.1

74. anteisopentadecanoyl-phosphatidate cytidylyltransferase, EC 2.7.7.41
   CTP + H+ + 1,2-dianteisopentadecanoyl-sn-glycerol 3-phosphate (12-methyl-tetradecanoyl, anteiso-C15) → CDP-1,2-dianteisopentadecanoylglycerol (12-methyl-tetradecanoyl, anteiso-C15) + Diphosphate  (cytoplasm)
   Genes: DV54_RS08030 or WP_000656939.1

75. anteisopentadecanoyl-CDPdiacylglycerolsn-glycerol-3-phosphate 3-phosphatidyltransferase, EC 2.7.8.5
   CDP-1,2-dianteisopentadecanoylglycerol (12-methyl-tetradecanoyl, anteiso-C15) + Glycerol 3-phosphate → CMP + H+ + Phosphatidylglycerophosphate (12-methyl-tetradecanoyl, anteiso-C15)  (cytoplasm)
   Genes: WP_001884748.1 or DV54_RS04020

76. anteisopentadecanoyl-Phosphatidylglycerophosphate phosphohydrolase, EC 3.1.3.27
   H2O + Phosphatidylglycerophosphate (12-methyl-tetradecanoyl, anteiso-C15) → Phosphatidylglycerol (12-methyl-tetradecanoyl, anteiso-C15) + phosphate  (cytoplasm)
   Genes: DV54_RS05395 or WP_000357236.1

77. anteisopentadecanoyl-CDPdiacylglycerol-serine O-phosphatidyltransferase, EC 2.7.8.8
   CDP-1,2-dianteisopentadecanoylglycerol (12-methyl-tetradecanoyl, anteiso-C15) + L-serine → CMP + H+ + Phosphatidylserine (12-methyl-tetradecanoyl, anteiso-C15)  (cytoplasm)
   Genes: WP_001122213.1 or DV54_RS03750

78. anteisopentadecanoyl-phosphatidylserine decarboxylase, EC 4.1.1.65
   H+ + Phosphatidylserine (12-methyl-tetradecanoyl, anteiso-C15) → CO2 + Phosphatidylethanolamine (12-methyl-tetradecanoyl, anteiso-C15)  (cytoplasm)
   Genes: WP_000226161.1

79. anteisopentadecanoyl-glycerol-3-phosphate O-acyltransferase, EC 2.3.1.15
   fa4coa,Anteiso-C15:0 CoA Anteisopentadecanoyl-CoA + Glycerol 3-phosphate + H+ → 1-anteisopentadecanoyl-sn-glycerol 3-phosphate (12-methyl-tetradecanoyl, anteiso-C15) + CoA  (cytoplasm)
   Genes: WP_001885254.1 or (DV54_RS08100 and DV54_RS09460)

80. anteisoheptadecanoyl-1-acylglycerol-3-phosphate O-acyltransferase, EC 2.3.1.51
   1-anteisoheptadecanoyl-sn-glycerol 3-phosphate (14-methyl-hexadecanoyl, anteiso-C17) + fa12coa,Anteiso-C17:0 CoA Anteisoheptadecanoyl-CoA → CoA + 1,2-dianteisoheptadecanoyl-sn-glycerol 3-phosphate (14-methyl-hexadecanoyl, anteiso-C17)  (cytoplasm)
   Genes: DV54_RS03000 or WP_000841630.1

81. anteisoheptadecanoyl-phosphatidate cytidylyltransferase, EC 2.7.7.41
   CTP + H+ + 1,2-dianteisoheptadecanoyl-sn-glycerol 3-phosphate (14-methyl-hexadecanoyl, anteiso-C17) → CDP-1,2-dianteisoheptadecanoylglycerol (14-methyl-hexadecanoyl, anteiso-C17) + Diphosphate  (cytoplasm)
   Genes: DV54_RS08030 or WP_000656939.1

82. anteisoheptadecanoyl-CDPdiacylglycerolsn-glycerol-3-phosphate 3-phosphatidyltransferase, EC 2.7.8.5
   CDP-1,2-dianteisoheptadecanoylglycerol (14-methyl-hexadecanoyl, anteiso-C17) + Glycerol 3-phosphate → CMP + H+ + Phosphatidylglycerophosphate (14-methyl-hexadecanoyl, anteiso-C17)  (cytoplasm)
   Genes: DV54_RS04020 or WP_001884748.1

83. anteisoheptadecanoyl-Phosphatidylglycerophosphate phosphohydrolase, EC 3.1.3.27
   H2O + Phosphatidylglycerophosphate (14-methyl-hexadecanoyl, anteiso-C17) → Phosphatidylglycerol (14-methyl-hexadecanoyl, anteiso-C17) + phosphate  (cytoplasm)
   Genes: DV54_RS05395 or WP_000357236.1

84. anteisoheptadecanoyl-CDPdiacylglycerol-serine O-phosphatidyltransferase, EC 2.7.8.8
   CDP-1,2-dianteisoheptadecanoylglycerol (14-methyl-hexadecanoyl, anteiso-C17) + L-serine → CMP + H+ + Phosphatidylserine (14-methyl-hexadecanoyl, anteiso-C17)  (cytoplasm)
   Genes: DV54_RS03750 or WP_001122213.1

85. anteisoheptadecanoyl-phosphatidylserine decarboxylase, EC 4.1.1.65
   H+ + Phosphatidylserine (14-methyl-hexadecanoyl, anteiso-C17) → CO2 + Phosphatidylethanolamine (14-methyl-hexadecanoyl, anteiso-C17)  (cytoplasm)
   Genes: WP_000226161.1

86. anteisoheptadecanoyl-glycerol-3-phosphate O-acyltransferase, EC 2.3.1.15
   fa12coa,Anteiso-C17:0 CoA Anteisoheptadecanoyl-CoA + Glycerol 3-phosphate → 1-anteisoheptadecanoyl-sn-glycerol 3-phosphate (14-methyl-hexadecanoyl, anteiso-C17) + CoA  (cytoplasm)
   Genes: WP_001885254.1 or (DV54_RS08100 and DV54_RS09460)

87. N-Acyl-L-amino-acid amidohydrolase
   N-Acyl-L-amino acid + H2O ⇌ R total + H+ + L-2-Amino acid  (cytoplasm)
   Genes: WP_000339173.1

88. 6-carboxyhexanoate-CoA ligase, EC 6.2.1.14
   ATP + CoA + Pimelate → AMP + Pimeloyl-CoA + Diphosphate  (cytoplasm)

89. Choline dehydrogenase (NADP)
   Choline + NADP+ ⇌ betaine aldehyde + H+ + NADPH  (cytoplasm)
   Genes: DV54_RS09610 or DV54_RS02405

90. diacylglycerol kinase (n-C12:0), EC 2.7.1.107
   1,2-Diacyl-sn-glycerol (didodecanoyl, n-C12:0) + ATP → ADP + H+ + 1,2-didodecanoyl-sn-glycerol 3-phosphate  (cytoplasm)
   Genes: DV54_RS05235 or WP_001279222.1

91. CDP-diacylglycerol synthetase (n-C12:0), EC 2.7.7.41
   CTP + H+ + 1,2-didodecanoyl-sn-glycerol 3-phosphate → CDP-1,2-didodecanoylglycerol + Diphosphate  (cytoplasm)
   Genes: DV54_RS08030 or WP_000656939.1

92. CDP-Diacylglycerol pyrophostatase (n-C12:0), EC 3.6.1.26
   CDP-1,2-didodecanoylglycerol + H2O → CMP + 2 H+ + 1,2-didodecanoyl-sn-glycerol 3-phosphate  (cytoplasm)
   Genes: DV54_RS06055

93. Phosphatidylglycerol synthase (n-C12:0), EC 2.7.8.5
   CDP-1,2-didodecanoylglycerol + Glycerol 3-phosphate → CMP + H+ + Phosphatidylglycerophosphate (didodecanoyl, n-C12:0)  (cytoplasm)
   Genes: WP_001884748.1 or DV54_RS04020

94. phosphatidylglycerol phosphate phosphatase (n-C14:0), EC 3.1.3.27
   H2O + Phosphatidylglycerophosphate (didodecanoyl, n-C12:0) → Phosphatidylglycerol (didodecanoyl, n-C12:0) + phosphate  (cytoplasm)
   Genes: DV54_RS05395 or WP_000357236.1

95. Phosphatidylserine syntase (n-C12:0), EC 2.7.8.8
   CDP-1,2-didodecanoylglycerol + L-serine → CMP + H+ + phosphatidylserine (didodecanoyl, n-C12:0)  (cytoplasm)
   Genes: DV54_RS03750 or WP_001122213.1

96. Phosphatidylserine decarboxylase (n-C12:0), EC 4.1.1.65
   H+ + phosphatidylserine (didodecanoyl, n-C12:0) → CO2 + phosphatidylethanolamine (didodecanoyl, n-C12:0)  (cytoplasm)
   Genes: WP_000226161.1

97. diacylglycerol kinase (n-C14:0), EC 2.7.1.107
   1,2-Diacyl-sn-glycerol (ditetradecanoyl, n-C14:0) + ATP → ADP + H+ + 1,2-ditetradecanoyl-sn-glycerol 3-phosphate  (cytoplasm)
   Genes: DV54_RS05235 or WP_001279222.1

98. diacylglycerol kinase (n-C14:1), EC 2.7.1.107
   1,2-Diacyl-sn-glycerol (ditetradec-7-enoyl, n-C14:1) + ATP → ADP + H+ + 1,2-ditetradec-7-enoyl-sn-glycerol 3-phosphate  (cytoplasm)
   Genes: DV54_RS05235 or WP_001279222.1

99. CDP-diacylglycerol synthetase (n-C14:1), EC 2.7.7.41
   CTP + H+ + 1,2-ditetradec-7-enoyl-sn-glycerol 3-phosphate → CDP-1,2-ditetradec-7-enoylglycerol + Diphosphate  (cytoplasm)
   Genes: WP_000656939.1 or DV54_RS08030

100. CDP-Diacylglycerol pyrophostatase (n-C14:1), EC 3.6.1.26
   CDP-1,2-ditetradec-7-enoylglycerol + H2O → CMP + 2 H+ + 1,2-ditetradec-7-enoyl-sn-glycerol 3-phosphate  (cytoplasm)
   Genes: DV54_RS06055

101. Phosphatidylglycerol synthase (n-C14:1), EC 2.7.8.5
   CDP-1,2-ditetradec-7-enoylglycerol + Glycerol 3-phosphate → CMP + H+ + Phosphatidylglycerophosphate (ditetradec-7-enoyl, n-C14:1)  (cytoplasm)
   Genes: WP_001884748.1 or DV54_RS04020

102. phosphatidylglycerol phosphate phosphatase (n-C14:1), EC 3.1.3.27
   H2O + Phosphatidylglycerophosphate (ditetradec-7-enoyl, n-C14:1) → Phosphatidylglycerol (ditetradec-7-enoyl, n-C14:1) + phosphate  (cytoplasm)
   Genes: WP_000357236.1 or DV54_RS05395

103. Phosphatidylserine syntase (n-C14:1), EC 2.7.8.8
   CDP-1,2-ditetradec-7-enoylglycerol + L-serine → CMP + H+ + phosphatidylserine (ditetradec-7-enoyl, n-C14:1)  (cytoplasm)
   Genes: WP_001122213.1 or DV54_RS03750

104. Phosphatidylserine decarboxylase (n-C14:1), EC 4.1.1.65
   H+ + phosphatidylserine (ditetradec-7-enoyl, n-C14:1) → CO2 + phosphatidylethanolamine (ditetradec-7-enoyl, n-C14:1)  (cytoplasm)
   Genes: WP_000226161.1

105. diacylglycerol kinase (n-C16:0), EC 2.7.1.107
   1,2-Diacyl-sn-glycerol (dihexadecanoyl, n-C16:0) + ATP → ADP + H+ + 1,2-dihexadecanoyl-sn-glycerol 3-phosphate  (cytoplasm)
   Genes: WP_001279222.1 or DV54_RS05235

106. diacylglycerol kinase (n-C16:1), EC 2.7.1.107
   1,2-Diacyl-sn-glycerol (dihexadec-9-enoyl, n-C16:1) + ATP → ADP + H+ + 1,2-dihexadec-9-enoyl-sn-glycerol 3-phosphate  (cytoplasm)
   Genes: DV54_RS05235 or WP_001279222.1

107. CDP-diacylglycerol synthetase (n-C16:1), EC 2.7.7.41
   CTP + H+ + 1,2-dihexadec-9-enoyl-sn-glycerol 3-phosphate → CDP-1,2-dihexadec-9-enoylglycerol + Diphosphate  (cytoplasm)
   Genes: DV54_RS08030 or WP_000656939.1

108. CDP-Diacylglycerol pyrophostatase (n-C16:1), EC 3.6.1.26
   CDP-1,2-dihexadec-9-enoylglycerol + H2O → CMP + 2 H+ + 1,2-dihexadec-9-enoyl-sn-glycerol 3-phosphate  (cytoplasm)
   Genes: DV54_RS06055

109. Phosphatidylglycerol synthase (n-C16:1), EC 2.7.8.5
   CDP-1,2-dihexadec-9-enoylglycerol + Glycerol 3-phosphate → CMP + H+ + Phosphatidylglycerophosphate (dihexadec-9-enoyl, n-C16:1)  (cytoplasm)
   Genes: WP_001884748.1 or DV54_RS04020

110. phosphatidylglycerol phosphate phosphatase (n-C16:1), EC 3.1.3.27
   H2O + Phosphatidylglycerophosphate (dihexadec-9-enoyl, n-C16:1) → Phosphatidylglycerol (dihexadec-9-enoyl, n-C16:1) + phosphate  (cytoplasm)
   Genes: DV54_RS05395 or WP_000357236.1

111. Phosphatidylserine syntase (n-C16:1), EC 2.7.8.8
   CDP-1,2-dihexadec-9-enoylglycerol + L-serine → CMP + H+ + phosphatidylserine (dihexadec-9-enoyl, n-C16:1)  (cytoplasm)
   Genes: WP_001122213.1 or DV54_RS03750

112. Phosphatidylserine decarboxylase (n-C16:1), EC 4.1.1.65
   H+ + phosphatidylserine (dihexadec-9-enoyl, n-C16:1) → CO2 + phosphatidylethanolamine (dihexadec-9enoyl, n-C16:1)  (cytoplasm)
   Genes: WP_000226161.1

113. diacylglycerol kinase (n-C18:0), EC 2.7.1.107
   1,2-Diacyl-sn-glycerol (dioctadecanoyl, n-C18:0) + ATP → ADP + H+ + 1,2-dioctadecanoyl-sn-glycerol 3-phosphate  (cytoplasm)
   Genes: WP_001279222.1 or DV54_RS05235

114. diacylglycerol kinase (n-C18:1), EC 2.7.1.107
   1,2-Diacyl-sn-glycerol (dioctadec-11-enoyl, n-C18:1) + ATP → ADP + H+ + 1,2-dioctadec-11-enoyl-sn-glycerol 3-phosphate  (cytoplasm)
   Genes: WP_001279222.1 or DV54_RS05235

115. CDP-diacylglycerol synthetase (n-C18:1), EC 2.7.7.41
   CTP + H+ + 1,2-dioctadec-11-enoyl-sn-glycerol 3-phosphate → CDP-1,2-dioctadec-11-enoylglycerol + Diphosphate  (cytoplasm)
   Genes: WP_000656939.1 or DV54_RS08030

116. CDP-Diacylglycerol pyrophostatase (n-C18:1), EC 3.6.1.26
   CDP-1,2-dioctadec-11-enoylglycerol + H2O → CMP + 2 H+ + 1,2-dioctadec-11-enoyl-sn-glycerol 3-phosphate  (cytoplasm)
   Genes: DV54_RS06055

117. Phosphatidylglycerol synthase (n-C18:1), EC 2.7.8.5
   CDP-1,2-dioctadec-11-enoylglycerol + Glycerol 3-phosphate → CMP + H+ + Phosphatidylglycerophosphate (dioctadec-11-enoyl, n-C18:1)  (cytoplasm)
   Genes: DV54_RS04020 or WP_001884748.1

118. phosphatidylglycerol phosphate phosphatase (n-C18:1), EC 3.1.3.27
   H2O + Phosphatidylglycerophosphate (dioctadec-11-enoyl, n-C18:1) → Phosphatidylglycerol (dioctadec-11-enoyl, n-C18:1) + phosphate  (cytoplasm)
   Genes: WP_000357236.1 or DV54_RS05395

119. Phosphatidylserine syntase (n-C18:1), EC 2.7.8.8
   CDP-1,2-dioctadec-11-enoylglycerol + L-serine → CMP + H+ + phosphatidylserine (dioctadec-11-enoyl, n-C18:1)  (cytoplasm)
   Genes: DV54_RS03750 or WP_001122213.1

120. Phosphatidylserine decarboxylase (n-C18:1), EC 4.1.1.65
   H+ + phosphatidylserine (dioctadec-11-enoyl, n-C18:1) → CO2 + phosphatidylethanolamine (dioctadec-11-enoyl, n-C18:1)  (cytoplasm)
   Genes: WP_000226161.1

121. Ethanolamine-Phosphate Cytidylyltransferase, EC 2.7.7.14
   (2-Aminoethyl)phosphonate + CTP + H+ → CMP-2-aminoethylphosphonate + Diphosphate  (cytoplasm)
   Genes: DV54_RS07945

122. glycerol-3-phosphate acyltransferase (C12:0), EC 2.3.1.15
   Dodecanoyl-ACP (n-C12:0ACP) + Glycerol 3-phosphate → 1-acyl-sn-glycerol 3-phosphate(2-) + acyl carrier protein  (cytoplasm)
   Genes: WP_001885254.1 or (DV54_RS08100 and DV54_RS09460)

123. 1-tetradecanoyl-sn-glycerol 3-phosphate O-acyltransferase (n-C12:0), EC 2.3.1.51
   1-acyl-sn-glycerol 3-phosphate(2-) + Dodecanoyl-ACP (n-C12:0ACP) → acyl carrier protein + 1,2-didodecanoyl-sn-glycerol 3-phosphate  (cytoplasm)
   Genes: WP_000841630.1 or DV54_RS03000

124. glycerol-3-phosphate acyltransferase (C14:0), EC 2.3.1.15
   Glycerol 3-phosphate + Myristoyl-ACP (n-C14:0ACP) → 1-tetradecanoyl-sn-glycerol 3-phosphate + acyl carrier protein  (cytoplasm)
   Genes: WP_001885254.1 or (DV54_RS09460 and DV54_RS08100)

125. 1-tetradecanoyl-sn-glycerol 3-phosphate O-acyltransferase (n-C14:0), EC 2.3.1.51
   1-tetradecanoyl-sn-glycerol 3-phosphate + Myristoyl-ACP (n-C14:0ACP) → acyl carrier protein + 1,2-ditetradecanoyl-sn-glycerol 3-phosphate  (cytoplasm)
   Genes: DV54_RS03000 or WP_000841630.1

126. glycerol-3-phosphate acyltransferase (C14:1), EC 2.3.1.15
   Glycerol 3-phosphate + cis-tetradec-7-enoyl-[acyl-carrier protein] (n-C14:1) → 1-tetradec-7-enoyl-sn-glycerol 3-phosphate + acyl carrier protein  (cytoplasm)
   Genes: WP_001885254.1 or (DV54_RS09460 and DV54_RS08100)

127. 1-tetradec-7-enoyl-sn-glycerol 3-phosphate O-acyltransferase (n-C14:1), EC 2.3.1.51
   1-tetradec-7-enoyl-sn-glycerol 3-phosphate + cis-tetradec-7-enoyl-[acyl-carrier protein] (n-C14:1) → acyl carrier protein + 1,2-ditetradec-7-enoyl-sn-glycerol 3-phosphate  (cytoplasm)
   Genes: WP_000841630.1 or DV54_RS03000

128. glycerol-3-phosphate acyltransferase (C16:0), EC 2.3.1.15
   Glycerol 3-phosphate + Palmitoyl-ACP (n-C16:0ACP) → 1-hexadecanoyl-sn-glycerol 3-phosphate + acyl carrier protein  (cytoplasm)
   Genes: WP_001885254.1 or (DV54_RS09460 and DV54_RS08100)

129. 1-hexadecanoyl-sn-glycerol 3-phosphate O-acyltransferase (n-C16:0), EC 2.3.1.51
   1-hexadecanoyl-sn-glycerol 3-phosphate + Palmitoyl-ACP (n-C16:0ACP) → acyl carrier protein + 1,2-dihexadecanoyl-sn-glycerol 3-phosphate  (cytoplasm)
   Genes: DV54_RS03000 or WP_000841630.1

130. glycerol-3-phosphate acyltransferase (C16:1), EC 2.3.1.15
   Glycerol 3-phosphate + cis-hexadec-9-enoyl-[acyl-carrier protein] (n-C16:1) → 1-hexadec-9-enoyl-sn-glycerol 3-phosphate + acyl carrier protein  (cytoplasm)
   Genes: WP_001885254.1 or (DV54_RS09460 and DV54_RS08100)

131. 1-hexadec-7-enoyl-sn-glycerol 3-phosphate O-acyltransferase (n-C16:1), EC 2.3.1.51
   1-hexadec-9-enoyl-sn-glycerol 3-phosphate + cis-hexadec-9-enoyl-[acyl-carrier protein] (n-C16:1) → acyl carrier protein + 1,2-dihexadec-9-enoyl-sn-glycerol 3-phosphate  (cytoplasm)
   Genes: DV54_RS03000 or WP_000841630.1

132. glycerol-3-phosphate acyltransferase (C18:0), EC 2.3.1.15
   Glycerol 3-phosphate + Octadecanoyl-ACP (n-C18:0ACP) → 1-octadecanoyl-sn-glycerol 3-phosphate + acyl carrier protein  (cytoplasm)
   Genes: WP_001885254.1 or (DV54_RS08100 and DV54_RS09460)

133. 1-octadecanoyl-sn-glycerol 3-phosphate O-acyltransferase (n-C18:0), EC 2.3.1.51
   1-octadecanoyl-sn-glycerol 3-phosphate + Octadecanoyl-ACP (n-C18:0ACP) → acyl carrier protein + 1,2-dioctadecanoyl-sn-glycerol 3-phosphate  (cytoplasm)
   Genes: WP_000841630.1 or DV54_RS03000

134. glycerol-3-phosphate acyltransferase (C18:1), EC 2.3.1.15
   Glycerol 3-phosphate + cis-octadec-11-enoyl-[acyl-carrier protein] (n-C18:1) → 1-octadec-11-enoyl-sn-glycerol 3-phosphate + acyl carrier protein  (cytoplasm)
   Genes: WP_001885254.1 or (DV54_RS08100 and DV54_RS09460)

135. 1-octadec-7-enoyl-sn-glycerol 3-phosphate O-acyltransferase (n-C18:1), EC 2.3.1.51
   1-octadec-11-enoyl-sn-glycerol 3-phosphate + cis-octadec-11-enoyl-[acyl-carrier protein] (n-C18:1) → acyl carrier protein + 1,2-dioctadec-11-enoyl-sn-glycerol 3-phosphate  (cytoplasm)
   Genes: WP_000841630.1 or DV54_RS03000

136. Glycerol-3-Phosphate Dehydrogenase (NAD), EC 1.1.1.94
   Glycerol 3-phosphate + NAD+ ⇌ Dihydroxyacetone phosphate + H+ + NADH  (cytoplasm)
   Genes: DV54_RS06525 or DV54_RS06525

137. glycerol-3-phosphate dehydrogenase (NADP), EC 1.1.1.94
   Glycerol 3-phosphate + NADP+ → Dihydroxyacetone phosphate + H+ + NADPH  (cytoplasm)
   Genes: DV54_RS06525 or DV54_RS06525

138. Phosphatidylcholine:Sterol O-Acyltransferase, EC 2.3.1.43
   cholesterol + Phosphatidylcholine → lysophosphatidylcholine + cholesterol ester  (cytoplasm)
   Genes: DV54_RS04730 or WP_000491841.1

139. Lysolecithin 2,3-acylmutase
   2-Acyl-Sn-Glycero-3-Phosphocholine ⇌ lysophosphatidylcholine  (cytoplasm)
   Genes: DV54_RS08710 or WP_000688385.1 or DV54_RS07655

140. anteisoheptadecanoyl-Diacylglycerol kinase, EC 2.7.1.107
   1,2-Dianteisoheptadecanoyl-sn-glycerol + ATP → ADP + H+ + 1,2-dianteisoheptadecanoyl-sn-glycerol 3-phosphate (14-methyl-hexadecanoyl, anteiso-C17)  (cytoplasm)
   Genes: DV54_RS05235 or WP_001279222.1

141. anteisopentadecanoyl-Diacylglycerol kinase, EC 2.7.1.107
   1,2-Dianteisopentadecanoyl-sn-glycerol + ATP → ADP + H+ + 1,2-dianteisopentadecanoyl-sn-glycerol 3-phosphate (12-methyl-tetradecanoyl, anteiso-C15)  (cytoplasm)
   Genes: WP_001279222.1 or DV54_RS05235

142. isoheptadecanoyl-Diacylglycerol kinase, EC 2.7.1.107
   1,2-Diisoheptadecanoyl-sn-glycerol + ATP → ADP + H+ + 1,2-diisoheptadecanoyl-sn-glycerol 3-phosphate (15-methyl-hexadecanoyl, iso-C17)  (cytoplasm)
   Genes: DV54_RS05235 or WP_001279222.1

143. isohexadecanoyl-Diacylglycerol kinase, EC 2.7.1.107
   1,2-Diisohexadecanoyl-sn-glycerol + ATP → ADP + H+ + 1,2-diisohexadecanoyl-sn-glycerol 3-phosphate (14-methyl-pentadecanoyl, iso-C16)  (cytoplasm)
   Genes: WP_001279222.1 or DV54_RS05235

144. isopentadecanoyl-Diacylglycerol kinase, EC 2.7.1.107
   1,2-Diisopentadecanoyl-sn-glycerol + ATP → ADP + H+ + 1,2-diisopentadecanoyl-sn-glycerol 3-phosphate (13-methyl-tetradecanoyl, iso-C15)  (cytoplasm)
   Genes: WP_001279222.1 or DV54_RS05235

145. isotetradecanoyl-Diacylglycerol kinase, EC 2.7.1.107
   1,2-Diisotetradecanoyl-sn-glycerol + ATP → ADP + H+ + 1,2-diisotetradecanoyl-sn-glycerol 3-phosphate (12-methyl-tridecanoyl, iso-C14)  (cytoplasm)
   Genes: WP_001279222.1 or DV54_RS05235

146. CTP:N-methylethanolamine-phosphate cytidylyltransferase
   N-methylethanolaminium phosphate(1-) + CTP + H+ ⇌ CDP-N-methylethanolamine + Diphosphate  (cytoplasm)
   Genes: DV54_RS04005

147. Phosphoethanolamine Cytidyltransferase, EC 2.7.7.14
   CTP + O-phosphonatoethanaminium(1-) + H+ → CDP-ethanolamine(1-) + Diphosphate  (cytoplasm)
   Genes: DV54_RS07945

148. Alkyl Acylglycerol Phosphoethanolamine Transferase
   1-alkyl 2-acylglycerol + CDP-ethanolamine(1-) + H+ → 1-alkyl 2-acylglycerol 3-phosphoethanolamine + CMP + H2O  (cytoplasm)
   Genes: WP_000967092.1 or DV54_RS04225

Genes: WP_001199018.1, DV54_RS08635, WP_000841630.1, DV54_RS03000, WP_000967092.1, DV54_RS04225, WP_000339173.1, DV54_RS06055, DV54_RS09610, DV54_RS02405, DV54_RS08155, DV54_RS05235, WP_001279222.1, DV54_RS08030, WP_000656939.1, DV54_RS07945, WP_001885254.1, DV54_RS08100, DV54_RS09460, DV54_RS06525, DV54_RS04730, WP_000491841.1, DV54_RS08710, WP_000688385.1, DV54_RS07655, DV54_RS04005, DV54_RS05395, WP_000357236.1, WP_001884748.1, DV54_RS04020, WP_000226161.1, DV54_RS03750, WP_001122213.1

Subsystem: Glycerophospholipid metabolism